One subsystem of AGORA2 Escherichia coli DEC14C, a genome-scale metabolic model of Escherichia coli DEC14C, version 2.01: 5 reactions and 6 genes.

1. 6-phospho-3-hexuloisomerase, EC 5.3.1.27
   D-arabino-6-Phospho-hex-3-ulose <=> D-Fructose 6-phosphate  (cytosol)
   Genes: WP_001149581.1 or BD97_RS04720

2. alpha,beta-Dihydroxyethyl-TPP:formaldehyde glycolaldehydetransferase
   alpha,beta-Dihydroxyethyl-ThDP + formaldehyde <=> glycerone + proton + Thiamine diphosphate  (cytosol)
   Genes: WP_000006806.1

3. D-Xylulose-5-phosphate:formaldehyde glycolaldehydetransferase
   formaldehyde + D-xylulose 5-phosphate(2-) <=> glycerone + Glyceraldehyde 3-phosphate  (cytosol)
   Genes: WP_000006806.1

4. formaldehyde dehydrogenase, EC 1.1.1, 1.1.1.284
   hydroxymethylglutathione + Nicotinamide adenine dinucleotide <=> S-formylglutathionate(1-) + proton + Nicotinamide adenine dinucleotide - reduced  (cytosol)
   Genes: BD97_RS20930 or WP_000842102.1

5. S-(hydroxymethyl)glutathione:NADP+ oxidoreductase, EC 1.1.1.284
   S-(hydroxymethyl)glutathione(1-) + Nicotinamide adenine dinucleotide phosphate <=> S-formylglutathionate(1-) + proton + Nicotinamide adenine dinucleotide phosphate - reduced  (cytosol)
   Genes: WP_000646150.1 or (WP_000842102.1 or BD97_RS20930)

Subsystem: Methane metabolism